bin38.mdl (vicru93/Community-scale-metabolic-modelling-in-AD), a genome-scale metabolic model of an organism or community that the file does not name: subsystems with one or two reactions
The model file names no subsystems; reactions are grouped by the subsystem or pathway that their identifiers have in BiGG, VMH, KEGG or MetaCyc, so a group may be only a fragment of its pathway.

- H2O + gly-asp-L <-> Glycine + L-Aspartate in the cytosol. aminopeptidase (EC 3.4.13.18), encoded by bin38.fa_assembly.RAST.CDS.133 and bin38.fa_assembly.RAST.CDS.133_mRNA.
- H2O + gly-glu-L <-> L-Glutamate + Glycine in the cytosol. methionyl aminopeptidase, encoded by bin38.fa_assembly.RAST.CDS.133 and bin38.fa_assembly.RAST.CDS.133_mRNA.
Subsystem: Amino Acid Metabolism

- H2O + 2 NAD + UDP-glucose <-> 2 NADH + 3 H+ + UDPglucuronate in the cytosol. UDP-glucose:NAD+ 6-oxidoreductase (EC 1.1.1.22), encoded by bin38.fa_assembly.RAST.CDS.536_mRNA and bin38.fa_assembly.RAST.CDS.536.
Subsystem: Pentose and glucuronate interconversions

- ATP + D-fructose-6-phosphate -> ADP + H+ + D-fructose-1,6-bisphosphate in the cytosol. ATP:D-fructose-6-phosphate 1-phosphotransferase (EC 2.7.1.11), encoded by bin38.fa_assembly.RAST.CDS.513_mRNA and bin38.fa_assembly.RAST.CDS.513.
- D-fructose-1,6-bisphosphate <-> Glycerone-phosphate + Glyceraldehyde3-phosphate in the cytosol. D-fructose-1,6-bisphosphate D-glyceraldehyde-3-phosphate-lyase (glycerone-phosphate-forming) (EC 4.1.2.13), encoded by bin38.fa_assembly.RAST.CDS.46_mRNA and bin38.fa_assembly.RAST.CDS.46.
Subsystem: Methane metabolism

- Glycerol-3-phosphate + Ubiquinone-8 -> Glycerone-phosphate + Ubiquinol-8 in the cytosol. sn-glycerol 3-phosphate:ubiquinone-8 oxidoreductase (EC 1.1.99.5, 1.1.5.3), encoded by bin38.fa_assembly.RAST.CDS.1716 and bin38.fa_assembly.RAST.CDS.1715_mRNA and bin38.fa_assembly.RAST.CDS.1716_mRNA and bin38.fa_assembly.RAST.CDS.1715.
- Glycerol-3-phosphate + 2-Demethylmenaquinone 8 -> Glycerone-phosphate + 2-Demethylmenaquinol 8 in the cytosol. anaerobic glycerol-3-phosphate dehydrogenase (EC 1.1.99.5, 1.1.5.3), encoded by bin38.fa_assembly.RAST.CDS.1716 and bin38.fa_assembly.RAST.CDS.1715_mRNA and bin38.fa_assembly.RAST.CDS.1716_mRNA and bin38.fa_assembly.RAST.CDS.1715.
Subsystem: glycerol-3-phosphate to cytochrome bo oxidase electron transfer

- H2O + PPi -> 2 Phosphate + H+ in the cytosol. diphosphate phosphohydrolase (EC 3.6.1.1), encoded by bin38.fa_assembly.RAST.CDS.153 and bin38.fa_assembly.RAST.CDS.153_mRNA.
Subsystem: (aminomethyl)phosphonate degradation

- L-Serine + Homocysteine <-> H2O + Cystathionine in the cytosol. L-Serine hydro-lyase (adding homocysteine) (EC 4.2.1.22), encoded by bin38.fa_assembly.RAST.CDS.382 and bin38.fa_assembly.RAST.CDS.382_mRNA.
Subsystem: Methionine Metabolism

- H2S2O3 + O-Acetyl-L-serine + trdrd -> Acetate + H+ + Sulfite + L-Cysteine + trdox in the cytosol. O3-acetyl-L-serine:thiosulfate 2-amino-2-carboxyethyltransferase (reducing, L-cysteine-forming) (EC 2.5.1.49, 2.5.1.47), encoded by bin38.fa_assembly.RAST.CDS.1418 and bin38.fa_assembly.RAST.CDS.341 and bin38.fa_assembly.RAST.CDS.1418_mRNA and bin38.fa_assembly.RAST.CDS.341_mRNA.
- H2O + Adenosine 3-5-bisphosphate -> Phosphate + AMP in the cytosol. Adenosine 3',5'-bisphosphate 3'-phosphohydrolase (EC 3.1.3.7), no gene assigned.
Subsystem: Cysteine Metabolism

- Cu2+ [cytosol] + H+ [extracellular space] -> Cu2+ [extracellular space] + H+ [cytosol]. copper transport out via proton antiport, encoded by bin38.fa_assembly.RAST.CDS.597 and bin38.fa_assembly.RAST.CDS.597_mRNA and bin38.fa_assembly.RAST.CDS.598_mRNA and bin38.fa_assembly.RAST.CDS.598.
Subsystem: Transport, Outer Membrane

- ATP + Acetate <-> ADP + Acetylphosphate in the cytosol. ATP:acetate phosphotransferase (EC 2.7.2.1, 2.7.2.15), encoded by bin38.fa_assembly.RAST.CDS.155 and bin38.fa_assembly.RAST.CDS.155_mRNA.
- Phosphate + Acetyl-CoA <-> CoA + Acetylphosphate in the cytosol. acetyl-CoA:phosphate acetyltransferase (EC 2.3.1.8), encoded by bin38.fa_assembly.RAST.CDS.156_mRNA and bin38.fa_assembly.RAST.CDS.156.
Subsystem: Taurine and hypotaurine metabolism

- dTDPglucose -> H2O + dTDP-4-oxo-6-deoxy-D-glucose in the cytosol. dTDPglucose 4,6-hydro-lyase (EC 4.2.1.46), encoded by bin38.fa_assembly.RAST.CDS.2736_mRNA and bin38.fa_assembly.RAST.CDS.3125_mRNA and bin38.fa_assembly.RAST.CDS.3125 and bin38.fa_assembly.RAST.CDS.2736.
- D-glucose-6-phosphate <-> Inositol 3-phosphate in the cytosol. 1D-myo-inositol-3-phosphate lyase (isomerizing) (EC 5.5.1.4), encoded by bin38.fa_assembly.RAST.CDS.2925_mRNA and bin38.fa_assembly.RAST.CDS.2925.
Subsystem: Streptomycin biosynthesis

- H2O + ATP + Selenomethionine -> Phosphate + PPi + H+ + Se-Adenosylselenomethionine in the cytosol. ATP:L-selenomethione S-adenosyltransferase (EC 2.5.1.6), encoded by bin38.fa_assembly.RAST.CDS.1084 and bin38.fa_assembly.RAST.CDS.1084_mRNA.
Subsystem: Selenoamino acid metabolism

- Pyruvate + L-Aspartate4-semialdehyde -> 2 H2O + H+ + Dihydrodipicolinate in the cytosol. L-Aspartate-4-semialdehyde hydro-lyase (adding pyruvate and cyclizing) (EC 4.2.1.52), encoded by bin38.fa_assembly.RAST.CDS.1354_mRNA and bin38.fa_assembly.RAST.CDS.1354.
Subsystem: L-lysine biosynthesis I

- Glycerol-3-phosphate + strcoa -> CoA + 1-octadecanoyl-sn-glycerol 3-phosphate in the cytosol. acyl-CoA:sn-glycerol-3-phosphate 1-O-acyltransferase (EC 2.3.1.15), encoded by bin38.fa_assembly.RAST.CDS.2628 and bin38.fa_assembly.RAST.CDS.2628_mRNA.
Subsystem: superpathway of phospholipid biosynthesis I (bacteria)

- H2O [cytosol] + ATP [cytosol] + L-Methionine [extracellular space] -> ADP [cytosol] + Phosphate [cytosol] + L-Methionine [cytosol] + H+ [cytosol]. nonpolar-amino-acid-transporting ATPase (EC 3.6.3.22), encoded by bin38.fa_assembly.RAST.CDS.221.
- Acetate [extracellular space] + Na+ [extracellular space] <-> Acetate [cytosol] + Na+ [cytosol]. Na+/Acetate symport (periplasm), encoded by bin38.fa_assembly.RAST.CDS.1405_mRNA and bin38.fa_assembly.RAST.CDS.1405.
Subsystem: Transport, Inner Membrane

- ATP + NH3 + Undecaprenyl-diphospho-N-acetylmuramoyl-(N-acetylglucosamine)-L-alanyl-D-glutamyl-L-lysyl-D-alanyl-D-alanine -> ADP + Phosphate + H+ + Undecaprenyl-diphospho-N-acetylmuramoyl-(N-acetylglucosamine)-L-alanyl-D-glutaminyl-L-lysyl-D-alanyl-D-alanine in the cytosol. Undecaprenyl-diphospho-N-acetylmuramoyl-(N-acetylglucosamine)- (EC 6.3.1.2), encoded by bin38.fa_assembly.RAST.CDS.166_mRNA and bin38.fa_assembly.RAST.CDS.166 and bin38.fa_assembly.RAST.CDS.1244_mRNA and bin38.fa_assembly.RAST.CDS.1244.
Subsystem: Peptidoglycan Metabolism

- H2O + Benzamide -> NH3 + Benzoate in the cytosol. Acylamide aminohydrolase (EC 3.5.1.4), encoded by bin38.fa_assembly.RAST.CDS.1217_mRNA and bin38.fa_assembly.RAST.CDS.1217.
Subsystem: Aminobenzoate degradation

- H+ + dATP + GMP <-> GDP + dADP in the cytosol. guanylate kinase (GMP:dATP), encoded by bin38.fa_assembly.RAST.CDS.247 and bin38.fa_assembly.RAST.CDS.247_mRNA.
Subsystem: Purine and Pyrimidine Biosynthesis

- H2O + two linked disacharide pentapeptide and tetrapeptide murein units (uncrosslinked, middle of chain) <-> D-Alanine + two linked disacharide tetrapeptide murein units (uncrosslinked, middle of chain) in the cytosol. murein D,D-carboxypeptidase (murein5p4p) (periplasm) (EC 3.4.16.4), encoded by bin38.fa_assembly.RAST.CDS.980 and bin38.fa_assembly.RAST.CDS.980_mRNA.
- H2O + two disacharide linked murein units, pentapeptide crosslinked tetrapeptide (A2pm->D-ala) (middle of chain) <-> D-Alanine + two disacharide linked murein units, tetrapeptide corsslinked tetrapeptide (A2pm->D-ala) (middle of chain) in the cytosol. murein D,D-carboxypeptidase (murein5px4p) (periplasm) (EC 3.4.16.4), encoded by bin38.fa_assembly.RAST.CDS.980 and bin38.fa_assembly.RAST.CDS.980_mRNA.
Subsystem: Murein Biosynthesis

- O2 + H2O2 -> 2 H+ + 2 O2- in the cytosol. Superoxide:superoxide oxidoreductase (EC 1.15.1.1), encoded by bin38.fa_assembly.RAST.CDS.2098_mRNA and bin38.fa_assembly.RAST.CDS.1721_mRNA and bin38.fa_assembly.RAST.CDS.1721 and bin38.fa_assembly.RAST.CDS.2098.
Subsystem: superoxide radicals degradation

- H2O + 3-oxoadipate-enol-lactone -> H+ + 3-Oxoadipate in the cytosol. 4-Carboxymethylbut-3-en-4-olide enol-lactonohydrolase (EC 3.1.1.24), encoded by bin38.fa_assembly.RAST.CDS.602 and bin38.fa_assembly.RAST.CDS.602_mRNA.
- 5 H+ + Succinyl-CoA + 3-Oxoadipate <-> Succinate + 3-Oxoadipyl-CoA in the cytosol. Succinyl-CoA:3-oxoadipate CoA-transferase (EC 2.8.3.6), encoded by bin38.fa_assembly.RAST.CDS.130 and bin38.fa_assembly.RAST.CDS.130_mRNA and bin38.fa_assembly.RAST.CDS.129_mRNA and bin38.fa_assembly.RAST.CDS.129.
Subsystem: Benzoate degradation

- L-Malate + Ubiquinone-8 -> Oxaloacetate + Ubiquinol-8 in the cytosol. FAD-dependent malate dehydrogenase (EC 1.1.5.4, 1.1.99.16), encoded by bin38.fa_assembly.RAST.CDS.2399_mRNA and bin38.fa_assembly.RAST.CDS.2399.
Subsystem: TCA cycle VII (acetate-producers)

- L-Aspartate [extracellular space] + H+ [extracellular space] <-> L-Aspartate [cytosol] + H+ [cytosol]. Aspartate-H+ symport, encoded by bin38.fa_assembly.RAST.CDS.1165.
- L-Glutamate [extracellular space] + H+ [extracellular space] <-> L-Glutamate [cytosol] + H+ [cytosol]. GLUt2, encoded by bin38.fa_assembly.RAST.CDS.1165.
Subsystem: Transport, Nuclear

- NADH [cytosol] + 4.5 H+ [cytosol] + Ubiquinone-8 [cytosol] -> NAD [cytosol] + 3.5 H+ [extracellular space] + Ubiquinol-8 [cytosol]. NADH dehydrogenase (ubiquinone-8 & 3.5 protons) (EC 1.6.5.3), encoded by bin38.fa_assembly.RAST.CDS.1566_mRNA and bin38.fa_assembly.RAST.CDS.1564_mRNA and bin38.fa_assembly.RAST.CDS.1561_mRNA and bin38.fa_assembly.RAST.CDS.1563 and bin38.fa_assembly.RAST.CDS.1564 and bin38.fa_assembly.RAST.CDS.541_mRNA and bin38.fa_assembly.RAST.CDS.545_mRNA and bin38.fa_assembly.RAST.CDS.541 and bin38.fa_assembly.RAST.CDS.1566 and bin38.fa_assembly.RAST.CDS.1565_mRNA and bin38.fa_assembly.RAST.CDS.1560_mRNA and bin38.fa_assembly.RAST.CDS.544_mRNA and bin38.fa_assembly.RAST.CDS.544 and bin38.fa_assembly.RAST.CDS.1562 and bin38.fa_assembly.RAST.CDS.543 and bin38.fa_assembly.RAST.CDS.542_mRNA and bin38.fa_assembly.RAST.CDS.1724_mRNA and bin38.fa_assembly.RAST.CDS.1565 and bin38.fa_assembly.RAST.CDS.543_mRNA and bin38.fa_assembly.RAST.CDS.1563_mRNA and bin38.fa_assembly.RAST.CDS.545 and bin38.fa_assembly.RAST.CDS.1562_mRNA and bin38.fa_assembly.RAST.CDS.540_mRNA and bin38.fa_assembly.RAST.CDS.542 and bin38.fa_assembly.RAST.CDS.1561 and bin38.fa_assembly.RAST.CDS.540 and bin38.fa_assembly.RAST.CDS.1560 and bin38.fa_assembly.RAST.CDS.1724.
Subsystem: Oxidoreduction of electron transfer metabolites

- H2O + Cys-Gly <-> Glycine + L-Cysteine in the cytosol. L-cysteinylglycine dipeptidase (EC 3.4.11.23, 3.4.13.18, 3.4.11.1, 3.4.11.2, 3.4.13.-), encoded by bin38.fa_assembly.RAST.CDS.93_mRNA and bin38.fa_assembly.RAST.CDS.93.
- L-Glutamate + Cys-Gly -> H2O + GSH in the cytosol. glutathione gamma-glutamylaminopeptidase (EC 2.3.2.2, 3.4.19.13), no gene assigned.
Subsystem: Glutathione metabolism

- H2O + Salicin-6P -> D-glucose-6-phosphate + Saligenin in the cytosol. 6-phospho-beta-glucosidase, encoded by bin38.fa_assembly.RAST.CDS.862_mRNA and bin38.fa_assembly.RAST.CDS.862 and bin38.fa_assembly.RAST.CDS.1448 and bin38.fa_assembly.RAST.CDS.1448_mRNA.
Subsystem: Carbohydrates and related molecules

- H+ + Fumarate + Acetoacetate <-> H2O + Fumarylacetoacetate in the cytosol. 4-fumarylacetoacetate fumarylhydrolase (EC 3.7.1.2), encoded by bin38.fa_assembly.RAST.CDS.643 and bin38.fa_assembly.RAST.CDS.643_mRNA.
Subsystem: Tyrosine metabolism

- ATP + CoA + Acetoacetate -> PPi + AMP + H+ + Acetoacetyl-CoA in the cytosol. Acetoacetate:CoA ligase (AMP-forming) (EC 6.2.1.16), encoded by bin38.fa_assembly.RAST.CDS.2871 and bin38.fa_assembly.RAST.CDS.3173_mRNA and bin38.fa_assembly.RAST.CDS.1712 and bin38.fa_assembly.RAST.CDS.1712_mRNA and bin38.fa_assembly.RAST.CDS.3173 and bin38.fa_assembly.RAST.CDS.2871_mRNA.
Subsystem: Butanoate metabolism

- NADH + H+ + Ubiquinone-8 -> NAD + Ubiquinol-8 in the cytosol. dihydronicotinamide adenine dinucleotide-coenzyme Q reductase (EC 1.6.5.9, 1.6.5.3, 1.6.5.2), encoded by bin38.fa_assembly.RAST.CDS.1189.
- Succinate + Ubiquinone-8 -> Fumarate + Ubiquinol-8 in the cytosol. fumarate reductase complex (i.e. FRD, involved in anaerobic respiration, repressed in aerobic respiration) (EC 1.3.5.1, 1.3.99.1), encoded by bin38.fa_assembly.RAST.CDS.1818_mRNA and bin38.fa_assembly.RAST.CDS.1816_mRNA and bin38.fa_assembly.RAST.CDS.1817_mRNA and bin38.fa_assembly.RAST.CDS.1817 and bin38.fa_assembly.RAST.CDS.1818 and bin38.fa_assembly.RAST.CDS.1816.
Subsystem: aerobic respiration I (cytochrome c)

- Succinyl-CoA + Acetoacetate <-> Succinate + Acetoacetyl-CoA in the cytosol. succinyl-CoA:acetoacetate CoA-transferase (EC 2.8.3.5), encoded by bin38.fa_assembly.RAST.CDS.130 and bin38.fa_assembly.RAST.CDS.130_mRNA and bin38.fa_assembly.RAST.CDS.129_mRNA and bin38.fa_assembly.RAST.CDS.129.
Subsystem: Synthesis and degradation of ketone bodies

- 3-phosphoadenylylsulfate + trdrd -> Adenosine 3-5-bisphosphate + H+ + Sulfite + trdox in the cytosol. adenosine 3',5'-bisphosphate,sulfite:oxidized-thioredoxin oxidoreductase (3'-phosphoadenosine-5'-phosphosulfate -forming) (EC 1.8.4.8), encoded by bin38.fa_assembly.RAST.CDS.1708 and bin38.fa_assembly.RAST.CDS.1384 and bin38.fa_assembly.RAST.CDS.494.
- H2O + Sulfite + 2 Cytochrome c3+ -> Sulfate + 3 H+ + 2 Cytochrome c2+ in the cytosol. Sulfite:ferricytochrome-c oxidoreductase (EC 1.8.2.1), no gene assigned.
Subsystem: Sulfur metabolism

- 7,9,7',9'-Tetra-cis-lycopene <-> Lycopene in the cytosol. 7,9,7',9'-tetracis-lycopene cis-trans-isomerase (EC 5.2.1.13, 5.2.1.-), encoded by bin38.fa_assembly.RAST.CDS.1917_mRNA and bin38.fa_assembly.RAST.CDS.1917.
Subsystem: Carotenoid biosynthesis

- H2O + ATP + Selenide -> Phosphate + AMP + 2 H+ + Selenophosphate in the cytosol. ATP:selenide, water phosphotransferase (EC 2.7.9.3), encoded by bin38.fa_assembly.RAST.CDS.879.
Subsystem: Selenocompound metabolism

- ATP + CoA + ocdca -> PPi + AMP + H+ + strcoa in the cytosol. acyl-coenzyme A ligase (EC 6.2.1.3), encoded by bin38.fa_assembly.RAST.CDS.2871 and bin38.fa_assembly.RAST.CDS.3173_mRNA and bin38.fa_assembly.RAST.CDS.1712 and bin38.fa_assembly.RAST.CDS.1712_mRNA and bin38.fa_assembly.RAST.CDS.3173 and bin38.fa_assembly.RAST.CDS.2871_mRNA.
- ATP + CoA + Myristic acid -> PPi + AMP + H+ + Myristoyl-CoA in the cytosol. acyl-coenzyme A ligase (EC 6.2.1.3), encoded by bin38.fa_assembly.RAST.CDS.2871 and bin38.fa_assembly.RAST.CDS.3173_mRNA and bin38.fa_assembly.RAST.CDS.1712 and bin38.fa_assembly.RAST.CDS.1712_mRNA and bin38.fa_assembly.RAST.CDS.3173 and bin38.fa_assembly.RAST.CDS.2871_mRNA.
Subsystem: long-chain fatty acid activation

- FAD + Succinate + H+ -> Fumarate + FADH2 in the cytosol. Succinate:(acceptor) oxidoreductase (EC 1.3.99.1), encoded by bin38.fa_assembly.RAST.CDS.1816 and bin38.fa_assembly.RAST.CDS.1817_mRNA and bin38.fa_assembly.RAST.CDS.1817 and bin38.fa_assembly.RAST.CDS.1816_mRNA.
Subsystem: Carbon fixation pathways in prokaryotes

- H2O + Acrylamide -> NH3 + Acrylate in the cytosol. AMID5 (EC 3.5.1.4), encoded by bin38.fa_assembly.RAST.CDS.1217_mRNA and bin38.fa_assembly.RAST.CDS.1217.
Subsystem: Styrene degradation

- AMP + Triphosphate <-> ADP + PPi in the cytosol. adenylate kinase (Inorganic triphosphate), encoded by bin38.fa_assembly.RAST.CDS.2870 and bin38.fa_assembly.RAST.CDS.2870_mRNA and bin38.fa_assembly.RAST.CDS.1945_mRNA and bin38.fa_assembly.RAST.CDS.1945.
Subsystem: Nucleotide Metabolism

- H2O + Acetamide -> NH3 + Acetate in the cytosol. Acetamide amidohydrolase (EC 3.5.1.4), encoded by bin38.fa_assembly.RAST.CDS.1217_mRNA and bin38.fa_assembly.RAST.CDS.1217.
Subsystem: Other Amino Acid Metabolism

- ATP + Decanoate + ACP -> PPi + AMP + H+ + Decanoyl-ACP in the cytosol. acyl-[acyl-carrier-protein] synthetase  (n-C10:0) (EC 6.2.1.20), encoded by bin38.fa_assembly.RAST.CDS.576_mRNA and bin38.fa_assembly.RAST.CDS.576.
Subsystem: 9-decynoate biosynthesis

- H2O2 + trdrd -> 2 H2O + trdox in the cytosol. hydrogen peroxide reductase (thioredoxin) (EC 1.11.1.-), encoded by bin38.fa_assembly.RAST.CDS.1095_mRNA and bin38.fa_assembly.RAST.CDS.1050_mRNA and bin38.fa_assembly.RAST.CDS.1050 and bin38.fa_assembly.RAST.CDS.1095.
Subsystem: Cofactor and Prosthetic Group Metabolism

- ATP + Sedoheptulose7-phosphate -> ADP + H+ + Sedoheptulose 1,7-bisphosphate in the cytosol. ATP:Sedoheptulose 7-phosphate 1-phosphotransferase (EC 2.7.1.11), encoded by bin38.fa_assembly.RAST.CDS.513_mRNA and bin38.fa_assembly.RAST.CDS.513.
Subsystem: sedoheptulose bisphosphate bypass

- ATP + CoA + octadecenoate -> PPi + AMP + Octadecenoyl-CoA in the cytosol. fatty-acid--CoA ligase (octadecenoate), encoded by bin38.fa_assembly.RAST.CDS.2871 and bin38.fa_assembly.RAST.CDS.3173_mRNA and bin38.fa_assembly.RAST.CDS.1712 and bin38.fa_assembly.RAST.CDS.1712_mRNA and bin38.fa_assembly.RAST.CDS.3173 and bin38.fa_assembly.RAST.CDS.2871_mRNA.
Subsystem: Fatty acid activation

- H2O + TTP -> PPi + 2 H+ + dTMP in the cytosol. Nucleoside triphosphate pyrophosphorylase (dttp) (EC 3.6.1.-), encoded by bin38.fa_assembly.RAST.CDS.329_mRNA and bin38.fa_assembly.RAST.CDS.329.
- H2O + ATP + H+ -> NH3 + ITP in the cytosol. ATP aminohydrolase (EC 3.5.4.18), no gene assigned.
Subsystem: Nucleotide Salvage Pathway

- NAD + CoA + Propanal <-> NADH + H+ + Propionyl-CoA in the cytosol. propanal:NAD+ oxidoreductase (CoA-acylating) (EC 1.2.1.-, 1.2.1.87), encoded by bin38.fa_assembly.RAST.CDS.2304 and bin38.fa_assembly.RAST.CDS.2304_mRNA.
Subsystem: Xylene degradation

- 1-deoxy-D-xylulose5-phosphate + Iminoglycine + C-terminal Gly-NH-CH(2)-C(O)SH residue -> 2 H2O + H+ + (2R,5Z)-4-methyl-5-[2-(phosphonatooxy)ethylidene]-2,5-dihydro-1,3-thiazole-2-carboxylate + C-terminal Gly-Gly residue in the cytosol. thiazole synthase (EC 2.8.1.10), encoded by bin38.fa_assembly.RAST.CDS.2492_mRNA and bin38.fa_assembly.RAST.CDS.2492.
Subsystem: thiazole biosynthesis II (aerobic bacteria)

- NAD + CoA + Pyruvate <-> NADH + CO2 + Acetyl-CoA in the cytosol. pyruvate:NAD+ 2-oxidoreductase (CoA-acetylating) (EC 2.3.1.12, 1.8.1.4, 1.2.1.-, 1.2.4.1), encoded by bin38.fa_assembly.RAST.CDS.1695 and bin38.fa_assembly.RAST.CDS.1694 and bin38.fa_assembly.RAST.CDS.1694_mRNA and bin38.fa_assembly.RAST.CDS.1697 and bin38.fa_assembly.RAST.CDS.1695_mRNA and bin38.fa_assembly.RAST.CDS.1697_mRNA.
Subsystem: pyruvate fermentation to acetate and lactate I

- H2O + H+ + 5-Methylthioadenosine <-> NH3 + 5'-Deoxy-5'-methylthioinosine in the cytosol. S-methyl-5'-thioadenosine amidohydrolase (EC 3.5.4.31), encoded by bin38.fa_assembly.RAST.CDS.1633 or bin38.fa_assembly.RAST.CDS.1633.
Subsystem: S-methyl-5'-thioadenosine degradation III

- CoM-S-S-CoB + 2 Reduced-Factor-F420 + 2 Oxidizedferredoxin -> 4 H+ + CoM + HTP + 2 Oxidized-Factor-F420 + 2 Reducedferredoxin in the cytosol. [c0] (EC 1.8.98.4), encoded by bin38.fa_assembly.RAST.CDS.1718_mRNA and bin38.fa_assembly.RAST.CDS.1718.
Subsystem: coenzyme B/coenzyme M regeneration III (coenzyme F420-dependent)

- H2O [cytosol] + ATP [cytosol] + tungstate [extracellular space] -> ADP [cytosol] + Phosphate [cytosol] + H+ [cytosol] + tungstate [cytosol]. tungstate transport via ABC system (periplasm) (EC 7.3.2.g), encoded by bin38.fa_assembly.RAST.CDS.2967 and bin38.fa_assembly.RAST.CDS.2967_mRNA.
Subsystem: bis(tungstenpterin) cofactor biosynthesis

- ADP [cytosol] + Phosphate [cytosol] + 4 H+ [extracellular space] <-> H2O [cytosol] + ATP [cytosol] + 3 H+ [cytosol]. F(1)-ATPase (EC 7.1.2.2, 3.6.3.14), encoded by bin38.fa_assembly.RAST.CDS.1221 and bin38.fa_assembly.RAST.CDS.2947 and bin38.fa_assembly.RAST.CDS.2945_mRNA and bin38.fa_assembly.RAST.CDS.1221_mRNA and bin38.fa_assembly.RAST.CDS.2946_mRNA and bin38.fa_assembly.RAST.CDS.2945 and bin38.fa_assembly.RAST.CDS.2946 and bin38.fa_assembly.RAST.CDS.2944_mRNA and bin38.fa_assembly.RAST.CDS.2944 and bin38.fa_assembly.RAST.CDS.2947_mRNA.
Subsystem: ATP biosynthesis

- 2 H+ + 4-Amino-2-methyl-5-diphosphomethylpyrimidine + (2R,5Z)-4-methyl-5-[2-(phosphonatooxy)ethylidene]-2,5-dihydro-1,3-thiazole-2-carboxylate -> CO2 + PPi + Thiamine phosphate in the cytosol. thiamin phosphate synthase (EC 2.5.1.3), encoded by bin38.fa_assembly.RAST.CDS.2085_mRNA and bin38.fa_assembly.RAST.CDS.2491 and bin38.fa_assembly.RAST.CDS.2491_mRNA and bin38.fa_assembly.RAST.CDS.2085.
Subsystem: thiamine diphosphate biosynthesis I (E. coli)

- Octanoyl-ACP + Gcv-H <-> H+ + ACP + N(6)-octanoyl-L-lysine residue in the cytosol. octanoyl:GcvH transferase (EC 2.3.1.181), encoded by bin38.fa_assembly.RAST.CDS.1311 and bin38.fa_assembly.RAST.CDS.1311_mRNA.
Subsystem: lipoate biosynthesis and incorporation III (Bacillus)

- H2O + NAD + Glyceraldehyde3-phosphate -> NADH + 2 H+ + 3-Phosphoglycerate in the cytosol. RXN-3443 (EC 1.2.1.3), encoded by bin38.fa_assembly.RAST.CDS.1897_mRNA and bin38.fa_assembly.RAST.CDS.1897 and bin38.fa_assembly.RAST.CDS.462_mRNA and bin38.fa_assembly.RAST.CDS.462.
Subsystem: Entner-Doudoroff pathway III (semi-phosphorylative)

- NADP + Red-Thioredoxin <-> NADPH + H+ + Ox-Thioredoxin in the cytosol. NADPH-thioredoxin reductase (EC 1.8.1.9), encoded by bin38.fa_assembly.RAST.CDS.442 and bin38.fa_assembly.RAST.CDS.442_mRNA and bin38.fa_assembly.RAST.CDS.2494_mRNA and bin38.fa_assembly.RAST.CDS.2494.
Subsystem: thioredoxin pathway

- C15812 + Adenylated-ThiS-Proteins + 2 Reducedferredoxin -> AMP + Sulfur-Carrier-Proteins-ThiI + C-terminal Gly-NH-CH(2)-C(O)SH residue + 2 Oxidizedferredoxin in the cytosol. [c0], encoded by bin38.fa_assembly.RAST.CDS.646 and bin38.fa_assembly.RAST.CDS.646_mRNA.
Subsystem: thiazole biosynthesis I (facultative anaerobic bacteria)

- Phosphate + Maltotetraose <-> Glucose-1-phosphate + Amylotriose in the cytosol. maltodextrin phosphorylase (EC 2.4.1.1), encoded by bin38.fa_assembly.RAST.CDS.1796 and bin38.fa_assembly.RAST.CDS.1796_mRNA.
Subsystem: glycogen degradation I

- L-Cysteine + Sulfur-Carrier-Proteins-ThiI -> L-Alanine + C15812 in the cytosol. cysteine:[ThiI sulfur-carrier protein]-L-cysteine sulfurtransferase desulfurase, encoded by bin38.fa_assembly.RAST.CDS.878 and bin38.fa_assembly.RAST.CDS.1024_mRNA and bin38.fa_assembly.RAST.CDS.1558_mRNA and bin38.fa_assembly.RAST.CDS.878_mRNA and bin38.fa_assembly.RAST.CDS.1558 and bin38.fa_assembly.RAST.CDS.1024 and bin38.fa_assembly.RAST.CDS.1646.
Subsystem: thiazole component of thiamine diphosphate biosynthesis I

- H+ + L-2-Amino-acetoacetate -> CO2 + Aminoacetone in the cytosol. L-2-amino-3-oxobutanoate decarboxylation (spontaneous), no gene assigned.
Subsystem: aminopropanol phosphate biosynthesis II

- H2O2 + 2-Oxo-6-aminocaproate -> H2O + CO2 + 5-Aminopentanoate in the cytosol. RXN-8243, no gene assigned.
Subsystem: L-lysine degradation VII

- D-Ribulose5-phosphate -> D-Arabinose5-phosphate in the cytosol. D-arabinose-5-phosphate aldose-ketose-isomerase (EC 5.3.1.13), no gene assigned.
Subsystem: superpathway of (Kdo)2-lipid A biosynthesis

- NAD + 2-Isopropylmalate -> NADH + CO2 + 4MOP in the cytosol. 3-isopropylmalate dehydrogenase, no gene assigned.
Subsystem: Valine, leucine, and isoleucine metabolism

- H2O + Lauroyl-CoA -> CoA + H+ + ddca in the cytosol. lauroyl-CoA hydrolase (EC 3.1.2.2), no gene assigned.
Subsystem: sporopollenin precursors biosynthesis

- all-trans-Hexaprenyl diphosphate + Isopentenyldiphosphate -> PPi + H+ + all-trans-Heptaprenyl diphosphate in the cytosol. trans-hexaprenyltranstransferase (EC 2.5.1.-, 2.5.1.30), no gene assigned.
Subsystem: Teichoic acid biosynthesis

- Hexadecenoyl-CoA -> H+ + (2E)-Hexadecenoyl-CoA in the cytosol. hexadecenoyl-coa cis-trans isomerization (EC 5.3.3.8), no gene assigned.
Subsystem: Fatty acid oxidation

- 7 NADH + PPi + AMP + 8 Acetyl-CoA + 2 H+ + 6 FADH2 -> 7 H2O + ATP + 7 NAD + 8 CoA + 6 FAD + hexadecenoate in the cytosol. Fatty acid oxidation (n-C16:1), no gene assigned.
Subsystem: Fatty Acid Metabolism

- Farnesyldiphosphate + Isopentenyldiphosphate -> trans,trans,cis-Geranylgeranyl diphosphate + PPi + H+ in the cytosol. Farnesyl diphosphate:Isopentenyl diphosphate farnesyl cistransferase (EC 2.5.1.-), no gene assigned.
Subsystem: rubber biosynthesis